Path2Models BMID000000140353: Citrate cycle (TCA cycle)
Organism: Lactobacillus casei (strain BL23)
20 reactions and 25 genes.
The model assigns no subsystems; reactions are grouped by the KEGG pathway of their KEGG reaction, so a group may be only a fragment of its pathway. Arrows are two-way because the pipeline did not curate directions.

1. Succinate:ubiquinone oxidoreductase (MNXR35686_i), EC 1.3.5.1
   succinate(2-) + Ubiquinone ⇌ Ubiquinol + fumarate(2-)  (intracellular)
   Genes: LCABL_03440

2. (S)-malate hydro-lyase (fumarate-forming) (MNXR2338_i), EC 4.2.1.2
   H2O + fumarate(2-) ⇌ (S)-malate  (intracellular)
   Genes: LCABL_25800 or MetaCyc_GCHL_2548_MONOMER

3. (S)-malate:NAD+ oxidoreductase (MNXR3464_i), EC 1.1.1.299, 1.1.1.37, 1.1.1.38
   H(+) + NADH(2-) + oxaloacetate ⇌ NAD(+) + (S)-malate  (intracellular)
   Genes: MetaCyc_GCHL_3032_MONOMER

4. enzyme N6-(dihydrolipoyl)lysine:NAD+ oxidoreductase (MNXR60456_i), EC 1.8.1.4
   H(+) + NADH(2-) + Enzyme N6-(lipoyl)lysine ⇌ dihydrolipoylprotein + NAD(+)  (intracellular)
   Genes: LCABL_15390 or LCABL_16690 or LCABL_16660 or LCABL_16670 or LCABL_16680 or LCABL_15360 or LCABL_15370 or LCABL_15380

5. acetyl-CoA:enzyme N6-(dihydrolipoyl)lysine S-acetyltransferase (MNXR15075_i), EC 2.3.1.12
   dihydrolipoylprotein + acetyl-CoA(4-) ⇌ CoA + [Dihydrolipoyllysine-residue acetyltransferase] S-acetyldihydrolipoyllysine  (intracellular)
   Genes: LCABL_15380 or LCABL_15360 or LCABL_15370 or LCABL_15390 or LCABL_16690

6. R03270 (MNXR59470_i), EC 1.2.4.1
   H(+) + [Dihydrolipoyllysine-residue acetyltransferase] S-acetyldihydrolipoyllysine + Thiamine diphosphate ⇌ 2-Hydroxyethyl-ThPP + Enzyme N6-(lipoyl)lysine  (intracellular)
   Genes: LCABL_15360 or LCABL_15370 or LCABL_15380 or LCABL_15390 or LCABL_16690

7. pyruvate:thiamin diphosphate acetaldehydetransferase (decarboxylating) (MNXR59103_i), EC 1.2.4.1, 2.2.1.6, 4.1.1.1
   H(+) + H(+) + pyruvate + Thiamine diphosphate ⇌ CO(2) + 2-Hydroxyethyl-ThPP  (intracellular)
   Genes: LCABL_15360 or LCABL_15370 or LCABL_20650 or LCABL_15380 or LCABL_15390 or LCABL_16690 or MetaCyc_GCHL_1513_MONOMER or MetaCyc_GCHL_1514_MONOMER

8. ATP:oxaloacetate carboxy-lyase (transphosphorylating;phosphoenolpyruvate-forming) (MNXR4383_i), EC 4.1.1.49
   CO(2) + ADP + phosphoenolpyruvate ⇌ ATP + oxaloacetate  (intracellular)
   Genes: LCABL_20410 or MetaCyc_GCHL_2015_MONOMER

9. Pyruvate:carbon-dioxide ligase (ADP-forming) (MNXR4112_i), EC 6.4.1.1
   pyruvate + ATP + bicarbonate ⇌ H(+) + oxaloacetate + ADP + phosphate  (intracellular)
   Genes: LCABL_15450 or LCABL_20790 or LCABL_20860 or MetaCyc_GCHL_1522_MONOMER

10. GTP:oxaloacetate carboxy-lyase (adding GTP;phosphoenolpyruvate-forming) (MNXR55831_i), EC 4.1.1.32
   H(+) + oxaloacetate + GTP ⇌ CO(2) + GDP(2-) + phosphoenolpyruvate  (intracellular)
   Genes: LCABL_20410

11. pyruvate:ferredoxin 2-oxidoreductase (CoA-acetylating) (MNXR56605_i), EC 1.2.7.-, 1.2.7.1
   H(+) + CO(2) + reduced ferredoxin + acetyl-CoA(4-) ⇌ CoA + oxidized ferredoxin + pyruvate  (intracellular)
   Genes: LCABL_15360 or LCABL_15370 or LCABL_15380 or LCABL_15390 or LCABL_16340 or LCABL_16690

12. 2-oxoglutarate:ferredoxin oxidoreductase (decarboxylating) (MNXR3972_i), EC 1.2.7.3
   2 H(+) + CO(2) + 2 reduced ferredoxin + succinyl-CoA(5-) ⇌ CoA + 2 oxidized ferredoxin + 2-oxoglutarate  (intracellular)
   Genes: LCABL_15390 or LCABL_16690

13. R00621 (MNXR59171_i), EC 1.2.4.2
   2 H(+) + 2-oxoglutarate + Thiamine diphosphate ⇌ CO(2) + 3-Carboxy-1-hydroxypropyl-ThPP  (intracellular)
   Genes: LCABL_15390 or LCABL_16690

14. R03316 (MNXR59473_i), EC 1.2.4.2
   [Dihydrolipoyllysine-residue succinyltransferase] S-succinyldihydrolipoyllysine + Thiamine diphosphate ⇌ 3-Carboxy-1-hydroxypropyl-ThPP + Enzyme N6-(lipoyl)lysine  (intracellular)
   Genes: LCABL_15390 or LCABL_16690

15. ITP:oxaloacetate carboxy-lyase (adding ITP; phosphoenolpyruvate-forming) (MNXR57656_i), EC 4.1.1.32, 4.1.1.49
   H(+) + CO(2) + phosphoenolpyruvate + IDP ⇌ ITP(3-) + oxaloacetate  (intracellular)
   Genes: LCABL_20410

16. acetyl-CoA:oxaloacetate C-acetyltransferase (thioester-hydrolysing) (MNXR1298_i), EC 2.3.3.1, 2.3.3.3, 4.1.3.7
   H2O + acetyl-CoA(4-) + oxaloacetate ⇌ H(+) + CoA + citrate  (intracellular)
   Genes: LCABL_20810 or LCABL_20820 or LCABL_20830

17. acetyl-CoA:oxaloacetate C-acetyltransferase [(pro-S)-carboxymethyl-forming, ADP-phosphorylating] (MNXR389_i), EC 2.3.3.8, 4.1.3.6
   CoA + citrate + ATP ⇌ acetyl-CoA(4-) + oxaloacetate + ADP + phosphate  (intracellular)
   Genes: LCABL_20810 or LCABL_20820 or LCABL_20830

18. citrate hydro-lyase (cis-aconitate-forming) (MNXR443_i), EC 4.2.1.3, 4.2.1.4
   H2O + cis-aconitate(3-) ⇌ citrate  (intracellular)

19. oxalosuccinate carboxy-lyase (2-oxoglutarate-forming) (MNXR5404_i), EC 1.1.1.41, 1.1.1.42, 4.1.1.-
   H(+) + oxalatosuccinate(3-) ⇌ CO(2) + 2-oxoglutarate  (intracellular)

20. succinyl-CoA:enzyme N6-(dihydrolipoyl)lysine S-succinyltransferase (MNXR15076_i), EC 2.3.1.61
   dihydrolipoylprotein + succinyl-CoA(5-) ⇌ CoA + [Dihydrolipoyllysine-residue succinyltransferase] S-succinyldihydrolipoyllysine  (intracellular)
   Genes: LCABL_15390 or LCABL_16690

Genes: LCABL_15360, LCABL_15370, LCABL_20650, LCABL_15380, LCABL_15390, LCABL_16690, MetaCyc_GCHL_1513_MONOMER, MetaCyc_GCHL_1514_MONOMER, LCABL_16660, LCABL_16670, LCABL_16680, LCABL_20410, MetaCyc_GCHL_2015_MONOMER, LCABL_25800, MetaCyc_GCHL_2548_MONOMER, LCABL_15450, LCABL_20790, LCABL_20860, MetaCyc_GCHL_1522_MONOMER, LCABL_16340, LCABL_03440, LCABL_20810, LCABL_20820, LCABL_20830, MetaCyc_GCHL_3032_MONOMER